One subsystem of EMBL GEMs Pediococcus acidilactici ZPA017, a genome-scale metabolic model of Pediococcus acidilactici ZPA017: 4 reactions and 4 genes.
The model file names no subsystems; reactions are grouped by the subsystem or pathway that their identifiers have in BiGG, VMH, KEGG or MetaCyc, so a group may be only a fragment of its pathway.

1. Adenylate kinase (Inorganic triphosphate), EC 2.7.4.3
   AMP + Inorganic triphosphate <=> ADP + Diphosphate  (cytosol)
   Genes: I6H64_RS01275 [WP_002832251_1]

2. CMP deaminase, EC 3.5.4.12
   CMP + H+ + H2O => Ammonium + UMP  (cytosol)
   Genes: WP_070366216.1

3. CTP synthase  NH3, EC 6.3.4.2
   ATP + Ammonium + UTP => ADP + CTP + 2 H+ + Phosphate  (cytosol)
   Genes: I6H64_RS00425 [WP_002832418_1]

4. 5-Methylcytosine aminohydrolase, EC 3.5.4.1
   H+ + H2O + 5-Methylcytosine <=> Ammonium + Thymine  (cytosol)
   Genes: WP_005916020.1

Subsystem: Nucleotide Metabolism